Transport, ABC system in an organism or community that the file does not name
Subsystem of SRR9220267.asm1 (Gibbons-Lab/2021_microbiome_course_data), a genome-scale metabolic model of an organism or community that the file does not name. It holds 23 reactions and 28 genes.
The model file names no subsystems; reactions are grouped by the subsystem or pathway that their identifiers have in BiGG, VMH, KEGG or MetaCyc, so a group may be only a fragment of its pathway.

reaction | equation | compartment | EC | gene rule | PMID
GABA transport via ABC system  periplasm | 4-Aminobutanoate [periplasm] + ATP [cytosol] + H2O [cytosol] => 4-Aminobutanoate [cytosol] + ADP [cytosol] + H+ [cytosol] + Phosphate [cytosol] | several | - | k141_137_32 and k141_243_20 and k141_246_22 | -
L Alaninylglutamate  LalaLglu  transport via ABC system  periplasm | L-alanine-L-glutamate [periplasm] + ATP [cytosol] + H2O [cytosol] => L-alanine-L-glutamate [cytosol] + ADP [cytosol] + H+ [cytosol] + Phosphate [cytosol] | several | - | k141_279_26 and k141_279_28 and k141_279_29 and k141_279_30 and k141_279_31 | -
L Alaninylhistidine  Ala His  transport via ABC system  periplasm | L alaninylhistidine [periplasm] + ATP [cytosol] + H2O [cytosol] => ADP [cytosol] + L alaninylhistidine [cytosol] + H+ [cytosol] + Phosphate [cytosol] | several | - | k141_279_26 and k141_279_28 and k141_279_29 and k141_279_30 and k141_279_31 | -
L Alaninylleucine  Ala Leu  transport via ABC system  periplasm | L alaninylleucine [periplasm] + ATP [cytosol] + H2O [cytosol] => ADP [cytosol] + L alaninylleucine [cytosol] + H+ [cytosol] + Phosphate [cytosol] | several | - | k141_279_26 and k141_279_28 and k141_279_29 and k141_279_30 and k141_279_31 | -
L Alaninylthreonine  Ala thr  transport via ABC system  periplasm | L alaninylthreonine [periplasm] + ATP [cytosol] + H2O [cytosol] => ADP [cytosol] + L alaninylthreonine [cytosol] + H+ [cytosol] + Phosphate [cytosol] | several | - | k141_279_26 and k141_279_28 and k141_279_29 and k141_279_30 and k141_279_31 | -
L Alaninyltryptophan  Ala Trp  transport via ABC system  periplasm | L alaninyltryptophan [periplasm] + ATP [cytosol] + H2O [cytosol] => ADP [cytosol] + L alaninyltryptophan [cytosol] + H+ [cytosol] + Phosphate [cytosol] | several | - | k141_279_26 and k141_279_28 and k141_279_29 and k141_279_30 and k141_279_31 | -
Carnosine transport via ABC system  periplasm | ATP [cytosol] + L-Carnosine [periplasm] + H2O [cytosol] => ADP [cytosol] + L-Carnosine [cytosol] + H+ [cytosol] + Phosphate [cytosol] | several | - | k141_279_26 and k141_279_28 and k141_279_29 and k141_279_30 and k141_279_31 | -
D Ornithine transport via ABC system  periplasm | ATP [cytosol] + H2O [cytosol] + D-Ornithine [periplasm] => ADP [cytosol] + H+ [cytosol] + D-Ornithine [cytosol] + Phosphate [cytosol] | several | - | k141_246_15 and k141_246_17 and k141_81_16 and k141_81_17 | -
D valine transport via ABC system  periplasm | ATP [cytosol] + H2O [cytosol] + D Valine [periplasm] => ADP [cytosol] + H+ [cytosol] + Phosphate [cytosol] + D Valine [cytosol] | several | - | k141_180_113 and k141_180_114 and k141_180_115 and k141_180_116 and k141_180_119 | -
L Glycinylglutamine  Gly Gln  transport via ABC system  periplasm | ATP [cytosol] + L glycinylglutamine [periplasm] + H2O [cytosol] => ADP [cytosol] + L glycinylglutamine [cytosol] + H+ [cytosol] + Phosphate [cytosol] | several | - | k141_279_26 and k141_279_28 and k141_279_29 and k141_279_30 and k141_279_31 | -
L Glycinylglutamate  Gly Glu  transport via ABC system  periplasm | ATP [cytosol] + L glycinylglutamate [periplasm] + H2O [cytosol] => ADP [cytosol] + L glycinylglutamate [cytosol] + H+ [cytosol] + Phosphate [cytosol] | several | - | k141_279_26 and k141_279_28 and k141_279_29 and k141_279_30 and k141_279_31 | -
L Glycinilglycine  Gly Gly  transport via ABC system  periplasm | ATP [cytosol] + Glycylglycine [periplasm] + H2O [cytosol] => ADP [cytosol] + Glycylglycine [cytosol] + H+ [cytosol] + Phosphate [cytosol] | several | - | k141_279_26 and k141_279_28 and k141_279_29 and k141_279_30 and k141_279_31 | -
L Glycinylmethionine  Gly Met  transport via ABC system  periplasm | ATP [cytosol] + L Glycinylmethionine [periplasm] + H2O [cytosol] => ADP [cytosol] + L Glycinylmethionine [cytosol] + H+ [cytosol] + Phosphate [cytosol] | several | - | k141_279_26 and k141_279_28 and k141_279_29 and k141_279_30 and k141_279_31 | -
L Glycinilphenylalanin  Gly Phe  transport via ABC system  periplasm | ATP [cytosol] + Glycylphenylalanine [periplasm] + H2O [cytosol] => ADP [cytosol] + Glycylphenylalanine [cytosol] + H+ [cytosol] + Phosphate [cytosol] | several | - | k141_279_26 and k141_279_28 and k141_279_29 and k141_279_30 and k141_279_31 | -
L Glycinylserine  Gly Ser  transport via ABC system  periplasm | ATP [cytosol] + L glycinylserine [periplasm] + H2O [cytosol] => ADP [cytosol] + L glycinylserine [cytosol] + H+ [cytosol] + Phosphate [cytosol] | several | - | k141_279_26 and k141_279_28 and k141_279_29 and k141_279_30 and k141_279_31 | -
L Histidinylglycine  His Gly  transport via ABC system  periplasm | ATP [cytosol] + H2O [cytosol] + L histidinylglycine [periplasm] => ADP [cytosol] + H+ [cytosol] + L histidinylglycine [cytosol] + Phosphate [cytosol] | several | - | k141_279_26 and k141_279_28 and k141_279_29 and k141_279_30 and k141_279_31 | -
L Histidinylhistidine  His His  transport via ABC system  periplasm | ATP [cytosol] + H2O [cytosol] + L histidinylhistidine [periplasm] => ADP [cytosol] + H+ [cytosol] + L histidinylhistidine [cytosol] + Phosphate [cytosol] | several | - | k141_279_26 and k141_279_28 and k141_279_29 and k141_279_30 and k141_279_31 | -
L leucylleucine  leuleu  transport via ABC system  periplasm | ATP [cytosol] + H2O [cytosol] + Leucylleucine [periplasm] => ADP [cytosol] + H+ [cytosol] + Leucylleucine [cytosol] + Phosphate [cytosol] | several | - | k141_279_26 and k141_279_28 and k141_279_29 and k141_279_30 and k141_279_31 | -
Phenylacetaldehyde transport via ABC system  periplasm | ATP [cytosol] + H2O [cytosol] + Phenylacetaldehyde [periplasm] => ADP [cytosol] + H+ [cytosol] + Phenylacetaldehyde [cytosol] + Phosphate [cytosol] | several | - | k141_23_6 | -
Phenyl ethylamine transport via ABC system  periplasm | ATP [cytosol] + H2O [cytosol] + Phenethylamine [periplasm] => ADP [cytosol] + H+ [cytosol] + Phenethylamine [cytosol] + Phosphate [cytosol] | several | - | k141_23_6 | -
Siroheme transport via ABC system  periplasm to cytosol | ATP [cytosol] + H2O [cytosol] + Siroheme [periplasm] => ADP [cytosol] + H+ [cytosol] + Phosphate [cytosol] + Siroheme [cytosol] | several | - | k141_168_10 and k141_168_11 and k141_168_6 and k141_298_6 | -
Urea transport via ABC system (periplasm) | ATP [cytosol] + H2O [cytosol] + Urea [periplasm] => ADP [cytosol] + H+ [cytosol] + Phosphate [cytosol] + Urea [cytosol] | several | - | k141_180_113 and k141_180_114 and k141_180_116 | -
Pentanesulfonate transport via ABC system  periplasm | ATP [cytosol] + H2O [cytosol] + Pentanesulfonate [periplasm] => ADP [cytosol] + H+ [cytosol] + Pentanesulfonate [cytosol] + Phosphate [cytosol] | several | - | (k141_23_25 and k141_23_26 and k141_23_28) or (k141_244_20 and k141_244_21 and k141_244_22) | -

Genes: k141_137_32, k141_243_20, k141_246_22, k141_279_26, k141_279_28, k141_279_29, k141_279_30, k141_279_31, k141_246_15, k141_246_17, k141_81_16, k141_81_17, k141_180_113, k141_180_114, k141_180_115, k141_180_116, k141_180_119, k141_23_6, k141_168_10, k141_168_11, k141_168_6, k141_298_6, k141_23_25, k141_23_26, k141_23_28, k141_244_20, k141_244_21, k141_244_22